Amino acids and related molecules in Lactobacillus reuteri DSM 20016
Subsystem of EMBL GEMs Lactobacillus reuteri DSM 20016, a genome-scale metabolic model of Lactobacillus reuteri DSM 20016. It holds 12 reactions and 7 genes.
The model file names no subsystems; reactions are grouped by the subsystem or pathway that their identifiers have in BiGG, VMH, KEGG or MetaCyc, so a group may be only a fragment of its pathway.

1. Tetrahydrodipicolinate acetyltransferase (APATi), EC 2.3.1.-, 2.3.1.89
   Acetyl-CoA + H2O + 2,3,4,5-Tetrahydrodipicolinate => CoA + N Acetyl L 2 amino 6 oxopimelate  (cytosol)
   Genes: WP_003668295.1

2. Acetyl L L diaminopimelate aminotransferase (APTA1i)
   L-Glutamate + N Acetyl L 2 amino 6 oxopimelate => 2-Oxoglutarate + N6 Acetyl LL 2 6 diaminopimelate  (cytosol)
   Genes: WP_003668288.1

3. N6 acetyl LL 2 6 diaminoheptanedioate amidohydrolase (ADPDA)
   H2O + N6 Acetyl LL 2 6 diaminopimelate <=> LL-2,6-Diaminoheptanedioate + Acetate  (cytosol)
   Genes: WP_003668294.1

4. Dihydroxy acid dehydratase  2 3 dihydroxy 3 methylpentanoate (DHAD3)
   (R)-2,3-Dihydroxy-3-methylpentanoate => H2O + R 2 Oxo 3 methylpentanoate  (cytosol)

5. Isoleucine dehydrogenase (ILEDHr), EC 1.4.1.20, 1.4.1.9
   H2O + L-Isoleucine + NAD+ <=> H+ + NADH + Ammonium + R 2 Oxo 3 methylpentanoate  (cytosol)

6. 5 deoxyribos 5 ylhomocysteinase (RHCYS), EC 4.4.1.21
   H2O + S-Ribosyl-L-homocysteine => L-Homocysteine + D-Ribose  (cytosol)

7. Tryptophanase  L cysteine (TRPAS1), EC 4.4.1.1, 4.4.1.28, 4.4.1.8
   L-Cysteine + H2O => H+ + Hydrogen sulfide + Ammonium + Pyruvate  (cytosol)
   Genes: WP_003667321.1

8. 2 keto 4 methylthiobutyrate transamination (UNK5)
   L-Aspartate + 2-keto-4-methylthiobutyrate => L-Methionine + Oxaloacetate  (cytosol)
   Genes: WP_011953399.1

9. L methionine R oxide  H2O2 (METSR_R2)
   Hydrogen peroxide + L-Methionine => H2O + L methionine R oxide  (cytosol)
   Genes: WP_003665495.1

10. L methionine R oxide reductase  trdrd (METSR_R1)
   Reduced thioredoxin + L methionine R oxide => H2O + L-Methionine + Oxidized thioredoxin  (cytosol)
   Genes: WP_003665495.1

11. L methionine S oxide reductase  H2O2 (METSR_S2)
   Hydrogen peroxide + L-Methionine => H2O + L Methionine S oxide  (cytosol)
   Genes: WP_003668429.1

12. L methionine S oxide reductase  trdrd (METSR_S1), EC 1.8.4.13, 1.8.4.14
   Reduced thioredoxin + L Methionine S oxide => H2O + L-Methionine + Oxidized thioredoxin  (cytosol)
   Genes: WP_003668429.1

Genes: WP_003668294.1, WP_003668295.1, WP_003668288.1, WP_003665495.1, WP_003668429.1, WP_003667321.1, WP_011953399.1